AGORA2 Salmonella enterica subsp enterica serovar Agona str 12 A 06: Cholesterol metabolism
Organism: Salmonella enterica subsp enterica serovar Agona str 12 A 06
5 reactions and 6 genes.

1. Dimethylallyltranstransferase, EC 2.5.1.1
   Dimethylallyl diphosphate + Isopentenyl diphosphate => Geranyl diphosphate + Diphosphate  (cytosol)
   Genes: (SA12_RS14015 or WP_001047354.1) and unknown gene and (SA12_RS02030 or WP_000348074.1) and unknown gene

2. Geranyltranstransferase, EC 2.5.1.10
   Geranyl diphosphate + Isopentenyl diphosphate => Farnesyl diphosphate + Diphosphate  (cytosol)
   Genes: (unknown gene and (WP_000348074.1 or SA12_RS02030) and unknown gene and (WP_001047354.1 or SA12_RS14015)) or (WP_000348074.1 or SA12_RS02030)

3. Farnesyltranstransferase, EC 2.5.1.29
   Farnesyl diphosphate + Isopentenyl diphosphate => 2-trans,6-trans,10-trans-geranylgeranyl diphosphate(3-) + Diphosphate  (cytosol)
   Genes: SA12_RS14015 or WP_001047354.1

4. Farnesyltranstransferase (Trans, Trans, Cis-Geranylgeranyl Diphosphate-Generating), EC 2.5.1.-
   Farnesyl diphosphate + Isopentenyl diphosphate => Diphosphate + trans,trans,cis-Geranylgeranyl diphosphate  (cytosol)
   Genes: SA12_RS19570

5. Squalene epoxidase (nad[c])
   H+ + NADH + O2 + squalene => (S)-2,3-epoxysqualene + H2O + NAD+  (cytosol)
   Genes: WP_000826828.1